EMBL GEMs Collinsella intestinalis DSM 13280: Citric Acid Cycle
Organism: Collinsella intestinalis DSM 13280
7 reactions and 3 genes.
The model file names no subsystems; reactions are grouped by the subsystem or pathway that their identifiers have in BiGG, VMH, KEGG or MetaCyc, so a group may be only a fragment of its pathway.

reaction | equation | compartment | EC | gene rule | PMID
AKGDH: 2-Oxogluterate dehydrogenase | 2-Oxoglutarate + CoA + NAD+ → CO2 + NADH + Succinyl-CoA | cytosol | 2.3.1.61 | - | -
FRD3: Fumarate reductase | 2-Demethylmenaquinol 8 + Fumarate → 2-Demethylmenaquinone 8 + Succinate | cytosol | 1.3.99.1 | - | -
MDH: Malate dehydrogenase | L-Malate + NAD+ ⇌ H+ + NADH + Oxaloacetate | cytosol | 1.1.1.37 | AOBCEHNH_RS02135 | -
CS: Citrate synthase | Acetyl-CoA + H2O + Oxaloacetate → Citrate + CoA + H+ | cytosol | 2.3.3.3 | WP_006723012.1 | -
ACONT: Aconitase | Citrate ⇌ Isocitrate | cytosol | 4.2.1.3 | WP_006723181.1 | -
ACONTb: Aconitase (half-reaction B, Isocitrate hydro-lyase) | Cis-Aconitate + H2O ⇌ Isocitrate | cytosol | 4.2.1.3 | WP_006723181.1 | -
ACONTa: Aconitase (half-reaction A, Citrate hydro-lyase) | Citrate ⇌ Cis-Aconitate + H2O | cytosol | 4.2.1.3 | WP_006723181.1 | -

Genes: WP_006723181.1, WP_006723012.1, AOBCEHNH_RS02135